One subsystem of P1_G5 (Mvgnu/glyclact), a genome-scale metabolic model of an organism or community that the file does not name: 3 reactions and 2 genes.
The model file names no subsystems; reactions are grouped by the subsystem or pathway that their identifiers have in BiGG, VMH, KEGG or MetaCyc, so a group may be only a fragment of its pathway.

1. HMEDS
   2-C-methyl-D-erythritol 2,4-cyclodiphosphate + 2 Reduced ferredoxin => 2 Oxidized ferredoxin + H2O + Hmbpp c  (cytosol)
   Genes: IMGEGHBA_04034

2. HMEDR
   2 H+ + Hmbpp c + NADH => H2O + Isopentenyl diphosphate + NAD+  (cytosol)
   Genes: IMGEGHBA_01068

3. IPDPUDCT
   Geranylgeranyl diphosphate + 7 Isopentenyl diphosphate + H+ => 7 Diphosphate + Undecaprenyl diphosphate  (cytosol)

Genes: IMGEGHBA_01068, IMGEGHBA_04034

Subsystem: Polyprenyl Metabolism